Pathway: Methane metabolism - Thermotoga sp. 2812B
KEGG pathway thq00680
Organism: Thermotoga sp. 2812B (Prokaryotes > Bacteria > Thermotogota > Thermotoga)
Projected from a reference pathway through KEGG orthologs, so not all of it need apply to this organism.
Class: Metabolism > Energy metabolism

Methane is metabolized principally by methanotrophs and methanogens in the global carbon cycle. Methanotrophs consume methane as the only source of carbon, while methanogens produce methane as a metabolic byproduct. Methylotrophs, which are microorganisms that can obtain energy for growth by oxidizing one-carbon compounds, such as methanol and methane, are situated between methanotrophs and methanogens. Methanogens can obtain energy for growth by converting a limited number of substrates to methane under anaerobic conditions. Three types of methanogenic pathways are known: CO2 to methane, methanol to methane, and acetate to methane. Methanogens use 2-mercaptoethanesulfonate (CoM; coenzyme M) as the terminal methyl carrier in methanogenesis and have four enzymes for CoM biosynthesis. Coenzyme B-Coenzyme M heterodisulfide reductase (Hdr), requiring for the final reaction steps of methanogenic pathway, is divided into two types: cytoplasmic HdrABC in most methanogens and membrane-bound HdrED in Methanosarcina species. In methanotrophs and methyltrophs methane is oxidized to form formaldehyde, which is at the diverging point for further oxidation to CO2 for energy source and assimilation for biosynthesis. There are three pathways that convert formaldehyde to C2 or C3 compounds: serine pathway, ribulose monophosphate pathway, and xylulose monophosphate pathway. The first two pathways are found in prokaryotes and the third is found in yeast. As a special case of methylotrophs, various amines can be used as carbon sources in trimethylamine metabolism.

## Serine biosynthesis, glycerate-3P => serine (module M00020, partly present)
Step 1: 3-Phospho-D-glycerate => 3-Phosphonooxypyruvate. 3-Phospho-D-glycerate + NAD+ <=> 3-Phosphonooxypyruvate + NADH + H+ (R01513, EC 1.1.1.95). Catalysed by D-3-phosphoglycerate dehydrogenase / 2-oxoglutarate reductase: T2812B_03090.
Step 2: 3-Phosphonooxypyruvate => O-Phospho-L-serine. Reaction R04173. No gene is listed for this step.
Step 3: O-Phospho-L-serine => L-Serine. O-Phospho-L-serine + H2O <=> L-Serine + Orthophosphate (R00582, EC 3.1.3.3). Catalysed by phosphoserine phosphatase: T2812B_07270.

## Formaldehyde assimilation, ribulose monophosphate pathway (module M00345, partly present)
Step 1: D-Ribulose 5-phosphate + Formaldehyde => D-arabino-Hex-3-ulose 6-phosphate. Reaction R05338. No gene is listed for this step.
Step 2: D-arabino-Hex-3-ulose 6-phosphate => D-Fructose 6-phosphate. Reaction R05339. No gene is listed for this step.
Step 3: D-Fructose 6-phosphate => D-Fructose 1,6-bisphosphate. ATP + D-Fructose 6-phosphate <=> ADP + D-Fructose 1,6-bisphosphate (R00756, EC 2.7.1.11). Catalysed by 6-phosphofructokinase 1: T2812B_03755; ATP-dependent phosphofructokinase / diphosphate-dependent phosphofructokinase: T2812B_03315.
Step 4: D-Fructose 1,6-bisphosphate <=> D-Glyceraldehyde 3-phosphate. D-Fructose 1,6-bisphosphate <=> Glycerone phosphate + D-Glyceraldehyde 3-phosphate (R01068, EC 4.1.2.13). Catalysed by fructose-bisphosphate aldolase, class II: T2812B_03435; fructose-bisphosphate aldolase, class I: T2812B_03200.

## Further reactions
Glycine => L-Serine. 5,10-Methylenetetrahydrofolate + Glycine + H2O <=> Tetrahydrofolate + L-Serine (R00945, EC 2.1.2.1). Catalysed by glycine hydroxymethyltransferase: glyA (T2812B_01055).
D-Glycerate => 2-Phospho-D-glycerate. D-Glycerate + ATP <=> 2-Phospho-D-glycerate + ADP (R08572, EC 2.7.1.165). Catalysed by glycerate 2-kinase: T2812B_06260.
2-Phospho-D-glycerate <=> Phosphoenolpyruvate. 2-Phospho-D-glycerate <=> Phosphoenolpyruvate + H2O (R00658, EC 4.2.1.11). Catalysed by enolase 1/2/3: eno (T2812B_00255).
Acetate <=> Acetyl phosphate. ATP + Acetate <=> ADP + Acetyl phosphate (R00315, EC 2.7.2.1). Catalysed by acetate kinase: T2812B_03430.
(2R)-O-Phospho-3-sulfolactate => (2R)-3-Sulfolactate. (2R)-O-Phospho-3-sulfolactate + H2O <=> (2R)-3-Sulfolactate + Orthophosphate (R05789, EC 3.1.3.71). Catalysed by 2-phosphosulfolactate phosphatase: T2812B_00665.
CO2 <=> CO. CO + H2O + 2 Oxidized ferredoxin <=> CO2 + 2 Reduced ferredoxin + 2 H+ (R07157, EC 1.2.7.4). Catalysed by anaerobic carbon-monoxide dehydrogenase iron sulfur subunit: T2812B_02755.
L-Serine => 5,10-Methylenetetrahydromethanopterin. L-Serine + 5,6,7,8-Tetrahydromethanopterin <=> 5,10-Methylenetetrahydromethanopterin + Glycine + H2O (R09099, EC 2.1.2.1). Catalysed by glycine hydroxymethyltransferase: glyA.
2-Phospho-D-glycerate <=> 3-Phospho-D-glycerate (R01518, EC 5.4.2.12). Catalysed by 2,3-bisphosphoglycerate-independent phosphoglycerate mutase: T2812B_05300.
Acetyl-CoA => Pyruvate. 2 Reduced ferredoxin + Acetyl-CoA + CO2 + 2 H+ <=> 2 Oxidized ferredoxin + Pyruvate + CoA (R01196, EC 1.2.7.1). Catalysed by pyruvate ferredoxin oxidoreductase alpha subunit: T2812B_04695; pyruvate ferredoxin oxidoreductase beta subunit: T2812B_04690; pyruvate ferredoxin oxidoreductase delta subunit: T2812B_04700; pyruvate ferredoxin oxidoreductase gamma subunit: T2812B_04705.
